Oscillatoria-nigro-viridis (paromita98/RECONSTRUCTION-OF-GENOME-SCALE-METABOLIC-MODEL): adenosylcobalamin salvage from cobalamin
Organism: an organism or community that the file does not name
4 reactions.

1. ATP:cob(I)yrinic acid-a,c-diamide Cobeta-adenosyltransferase (rxn03535_c0), EC 2.5.1.17
   ATP + Cob(I)yrinate diamide ⇌ Triphosphate + Adenosyl cobyrinate diamide  (cytosol)

2. ATP:cobinamide Cobeta-adenosyltransferase (rxn05029_c0), EC 2.5.1.17
   ATP + Cobinamide ⇌ Triphosphate + Adenosyl cobinamide  (cytosol)

3. ATP:cob(I)alamin Co-beta-adenosyltransferase (rxn08194_c0), EC 2.5.1.17
   ATP + Cbl ⇌ Triphosphate + Calomide  (cytosol)

4. cob(I)alamin adenosyltransferase (rxn10091_c0), EC 2.5.1.17
   H2O + ATP + Cbl → PPi + Phosphate + H+ + Calomide  (cytosol)